Cardiolipin Biosynthesis CL(13:0/i-14:0/i-22:0/i-22:0) (SMP0197731)

Organism: Homo sapiens
Category: Metabolite Pathway / Metabolic

Description
Cardiolipin (CL) is an important component of the inner mitochondrial membrane where it constitutes about 20% of the total lipid composition. It is essential for the optimal function of numerous enzymes that are involved in mitochondrial energy metabolism (Wikipedia). Cardiolipin biosynthesis occurs mainly in the mitochondria, but there also exists an alternative synthesis route for CDP-diacylglycerol that takes place in the endoplasmic reticulum. This second route may supplement this pathway. All membrane-localized enzymes are coloured dark green in the image. First, dihydroxyacetone phosphate (or glycerone phosphate) from glycolysis is used by the cytosolic enzyme glycerol-3-phosphate dehydrogenase [NAD(+)] to synthesize sn-glycerol 3-phosphate. Second, the mitochondrial outer membrane enzyme glycerol-3-phosphate acyltransferase esterifies an acyl-group to the sn-1 position of sn-glycerol 3-phosphate to form 1-acyl-sn-glycerol 3-phosphate (lysophosphatidic acid or LPA). Third, the enzyme 1-acyl-sn-glycerol-3-phosphate acyltransferase converts LPA into phosphatidic acid (PA or 1,2-diacyl-sn-glycerol 3-phosphate) by esterifying an acyl-group to the sn-2 position of the glycerol backbone. PA is then transferred to the inner mitochondrial membrane to continue cardiolipin synthesis. Fourth, magnesium-dependent phosphatidate cytidylyltransferase catalyzes the conversion of PA into CDP-diacylglycerol. Fifth, CDP-diacylglycerol--glycerol-3-phosphate 3-phosphatidyltransferase synthesizes phosphatidylglycerophosphate (PGP). Sixth, phosphatidylglycerophosphatase and protein-tyrosine phosphatase dephosphorylates PGP to form phosphatidylglycerol (PG). Last, cardiolipin synthase catalyzes the synthesis of cardiolipin by transferring a phosphatidyl group from a second CDP-diacylglycerol to PG. It requires a divalent metal cation cofactor.

Proteins
Glycerol-3-phosphate dehydrogenase [NAD(+)], cytoplasmic (GPD1, P21695); 1-Acyl-sn-glycerol-3-phosphate acyltransferase epsilon (AGPAT5, Q9NUQ2); Phosphatidate cytidylyltransferase 2 (CDS2, O95674); CDP-diacylglycerol--glycerol-3-phosphate 3-phosphatidyltransferase, mitochondrial (PGS1, Q32NB8); Phosphatidylglycerophosphatase and protein-tyrosine phosphatase 1 (PTPMT1, Q8WUK0); Cardiolipin synthase (CRLS1, Q9UJA2); Glycerol-3-phosphate acyltransferase

Genes in the diagram
GPAM

Metabolites
CDP-DG(i-22:0/i-22:0); Coenzyme A; Cytidine monophosphate; Cytidine triphosphate; Dihydroxyacetone phosphate; Glycerol 3-phosphate; Hydrogen Ion; Isotetradecanoyl-CoA; NAD; NADH; PG(16:0/16:0); Phosphate; Pyrophosphate; Tridecanoyl-CoA; Water

Reactions among these elements
1. Dihydroxyacetone phosphate + NADH => Glycerol 3-phosphate + NAD; enzyme: Glycerol-3-phosphate dehydrogenase [NAD(+)], cytoplasmic (GPD1)

References
PMID 16678169, PMID 21173190, PMID 22409430, PMID 16460752, PMID 24549054, PMID 7772607, PMID 14702039, PMID 17974005